S-adenosyl-L-methionine cycle II in an organism or community that the file does not name
Subsystem of bsubtilis (hollowjellyfish0405/GEM-Analysis-gapseq-AlphaGEM-Zebrafish), a genome-scale metabolic model of an organism or community that the file does not name. It holds 4 reactions and 2 genes.

- Homocysteine + 5-Methyltetrahydropteroyltri-L-glutamate => L-Methionine + Tetrahydropteroyltri-L-glutamate in the cytosol. 5-Methyltetrahydropteroyltri-L-glutamate:L-homocysteine S-methyltransferase (EC 2.1.1.14), encoded by sp_P80877_P80877. KEGG R04405; MetaNetX MNXR101555.
- H2O + ATP + L-Methionine => PPi + Phosphate + H+ + S-Adenosyl-L-methionine in the cytosol. ATP:L-methionine S-adenosyltransferase (EC 2.5.1.6, 2.4.2.13), encoded by sp_P54419_P54419. KEGG R00177; MetaNetX MNXR101407.
- 5-Methyltetrahydropteroyltri-L-glutamate + Selenohomocysteine <=> Tetrahydropteroyltri-L-glutamate + Selenomethionine in the cytosol. 5-methyltetrahydropteroyltri-L-glutamate:L-selenohomocysteine Se-methyltransferase (EC 2.1.1.14), encoded by sp_P80877_P80877.
- H2O + ATP + Selenomethionine => PPi + Phosphate + H+ + Se-Adenosylselenomethionine in the cytosol. ATP:L-selenomethione S-adenosyltransferase (EC 2.5.1.6, 2.4.2.13), encoded by sp_P54419_P54419. KEGG R04771; MetaNetX MNXR104321.

Genes: sp_P54419_P54419, sp_P80877_P80877